Vitamin A metabolism in Enterococcus faecalis TX0860
Subsystem of AGORA2 Enterococcus faecalis TX0860, a genome-scale metabolic model of Enterococcus faecalis TX0860, version 2.01. It holds 5 reactions and 8 genes.

1. Beta-Carotene Dioxygenase, EC 1.13.11.63, 1.14.99.36
   beta-carotene + O2 -> 2 All-trans-Retinal  (cytosol)
   Genes: WP_002404148.1

2. Retinol Dehydrogenase (All-Trans), EC 1.1.1.1, 1.1.1.105
   Nicotinamide adenine dinucleotide + All-trans-Retinol <-> proton + Nicotinamide adenine dinucleotide - reduced + All-trans-Retinal  (cytosol)
   Genes: WP_002360248.1 or WP_002359028.1 or HMPREF9515_RS05245 or HMPREF9515_RS07225

3. Retinol Isomerase (11-Cis), EC 5.2.1.7
   All-trans-Retinol <-> 11-cis-retinol  (cytosol)
   Genes: WP_002360035.1

4. Long-Chain-Alcohol O-Fatty-Acyltransferase, EC 2.3.1.75, 2.3.1.76, 2.3.1.135
   Palmitoyl-CoA (n-C16:0CoA) + 11-cis-retinol <-> 11-Cis-Retinyl-Palmitate + Coenzyme A  (cytosol)
   Genes: HMPREF9515_RS06980 or WP_002355836.1

5. Acyl-CoA:retinol O-acyltransferase
   Acyl coenzyme A + All-trans-Retinol <-> Retinyl Ester + Coenzyme A + proton  (cytosol)
   Genes: WP_002355836.1 or HMPREF9515_RS06980

Genes: WP_002404148.1, HMPREF9515_RS06980, WP_002355836.1, WP_002360248.1, WP_002359028.1, HMPREF9515_RS05245, HMPREF9515_RS07225, WP_002360035.1